A KEGG organism pathway
Organism: Halomonas sp. A020 (Prokaryotes > Bacteria > other Gammaproteobacteria > Halomonas)
Genes are placed on KEGG's reference pathway by orthology. The organism may not use every step.

Interactions and regulation (reference wiring, genes placed by orthology)
* Key: -> activation, -| inhibition, => induced expression, =| repressed expression, --- binding, -+- dissociation, ..> indirect effect, -/- lost interaction, ... state change.
* HaloA020_09810 [qseC]/HaloA020_11380 [qseC]/HaloA020_17900 [qseC] -> HaloA020_09800 [qseB]/HaloA020_11370 [qseB]/HaloA020_17890 [qseB]; kdpE (phosphorylation)
* HaloA020_09800 [qseB]/HaloA020_11370 [qseB]/HaloA020_17890 [qseB] => flhD; flhC
* luxS is linked to R-THMF (relation type not given)

Genes
* luxS (HaloA020_03390): (GenBank) S-ribosylhomocysteine lyase [K07173; EC 4.4.1.21]
* hfq (HaloA020_34210): (GenBank) RNA-binding protein Hfq [K03666]
* HaloA020_32570: anthranilate synthase component I [K01657; EC 4.1.3.27]
* HaloA020_24110: glutamine amidotransferase [K01658; EC 4.1.3.27]
* HaloA020_32580: glutamine amidotransferase [K01658; EC 4.1.3.27]
* aroF-2 (HaloA020_16530): (GenBank) phospho-2-dehydro-3-deoxyheptonate aldolase [K01626; EC 2.5.1.54]
* aroF-1 (HaloA020_32800): (GenBank) phospho-2-dehydro-3-deoxyheptonate aldolase [K01626; EC 2.5.1.54]
* HaloA020_07470: phenazine biosynthesis protein PhzF [K06998; EC 5.3.3.17]
* HaloA020_09810: two-component sensor histidine kinase [K07645; EC 2.7.13.3]
* HaloA020_11380: two-component sensor histidine kinase [K07645; EC 2.7.13.3]
* HaloA020_17900: two-component sensor histidine kinase [K07645; EC 2.7.13.3]
* HaloA020_09800: DNA-binding response regulator [K07666]
* HaloA020_11370: DNA-binding response regulator [K07666]
* HaloA020_17890: DNA-binding response regulator [K07666]
* flhD (HaloA020_12930): (GenBank) flagellar transcriptional regulator FlhD [K02403]
* flhC (HaloA020_12940): (GenBank) flagellar transcriptional regulator FlhC [K02402]
* kdpE (HaloA020_25680): (GenBank) DNA-binding response regulator [K07667]
* HaloA020_08420: ABC transporter substrate-binding protein [K01999]
* HaloA020_13400: branched-chain amino acid ABC transporter substrate-binding protein [K01999]
* HaloA020_24930: ABC transporter substrate-binding protein [K01999]
* HaloA020_32430: ABC transporter permease [K01999]
* HaloA020_08410: branched-chain amino acid ABC transporter permease [K01997]
* HaloA020_13420: branched-chain amino acid ABC transporter permease [K01997]
* HaloA020_32420: branched-chain amino acid ABC transporter permease [K01997]
* HaloA020_08400: branched-chain amino acid ABC transporter permease [K01998]
* HaloA020_13410: branched-chain amino acid ABC transporter permease [K01998]
* HaloA020_32410: branched-chain amino acid ABC transporter permease [K01998]
* HaloA020_08390: ABC transporter ATP-binding protein [K01995]
* HaloA020_13440: ABC transporter ATP-binding protein [K01995]
* HaloA020_32450: ABC transporter ATP-binding protein [K01995]
* HaloA020_08380: ABC transporter ATP-binding protein [K01996]
* HaloA020_13430: ABC transporter ATP-binding protein [K01996]
* HaloA020_32440: ABC transporter ATP-binding protein [K01996]
* fadD-1 (HaloA020_24570): (GenBank) long-chain-fatty-acid--CoA ligase [K01897; EC 6.2.1.3]
* HaloA020_28350: AMP-binding protein [K01897; EC 6.2.1.3]
* zur (HaloA020_30320): (GenBank) transcriptional repressor [K09823]
* ribA (HaloA020_09290): (GenBank) GTP cyclohydrolase-2 [K01497; EC 3.5.4.25]
* HaloA020_21120: GTP cyclohydrolase-2 [K01497; EC 3.5.4.25]
* HaloA020_21110: hypothetical protein [K11752; EC 3.5.4.26, 1.1.1.193]
* ribD (HaloA020_36290): (GenBank) riboflavin biosynthesis protein RibD [K11752; EC 3.5.4.26, 1.1.1.193]
* HaloA020_06760: hypothetical protein [K09936]
* HaloA020_06770: membrane protein [K09936]
* HaloA020_14750: peptide ABC transporter substrate-binding protein [K02035]
* HaloA020_16840: ABC transporter substrate-binding protein [K02035]
* HaloA020_18420: ABC transporter substrate-binding protein [K02035]
* HaloA020_22210: solute-binding protein [K02035]
* dppA (HaloA020_26450): (GenBank) cytochrome c [K02035]
* HaloA020_34590: peptide ABC transporter substrate-binding protein [K02035]
* HaloA020_14740: ABC transporter permease [K02033]
* HaloA020_16830: ABC transporter permease [K02033]
* HaloA020_18410: ABC transporter permease [K02033]
* HaloA020_22200: ABC transporter permease [K02033]
* HaloA020_26440: peptide ABC transporter permease [K02033]
* HaloA020_14730: ABC transporter permease [K02034]
* HaloA020_18400: ABC transporter permease [K02034]
* HaloA020_22190: peptide ABC transporter permease [K02034]
* HaloA020_26430: peptide ABC transporter permease [K02034]
* HaloA020_14720: ABC transporter ATP-binding protein [K02031]
* HaloA020_16860: hypothetical protein [K02031]
* HaloA020_18390: ABC transporter ATP-binding protein [K02031]
* HaloA020_22180: ATPase [K02031]
* HaloA020_26420: ABC transporter ATP-binding protein [K02031]
* HaloA020_16850: hypothetical protein [K02032]
* HaloA020_26410: ABC transporter ATP-binding protein [K02032]
* yidC (HaloA020_11820): (GenBank) membrane protein insertase YidC [K03217]
* secE (HaloA020_13500): (GenBank) protein translocase subunit SecE [K03073]
* HaloA020_15180: hypothetical protein [K03075]
* secY (HaloA020_13840): (GenBank) protein translocase subunit SecY [K03076]
* yajC (HaloA020_17660): (GenBank) preprotein translocase subunit YajC [K03210]
* secA (HaloA020_33390): (GenBank) protein translocase subunit SecA [K03070; EC 7.4.2.8]
* HaloA020_16020: hypothetical protein [K03110]
* secB (HaloA020_12220): (GenBank) protein-export protein SecB [K03071]
* ffh (HaloA020_15790): (GenBank) signal recognition particle protein [K03106; EC 3.6.5.4]

Name of this pathway: Quorum sensing - Halomonas sp. A020
KEGG pathway haaz02024
Class: Cellular Processes > Cellular community - prokaryotes
